Path2Models BMID000000142591: Glycerophospholipid metabolism
Organism: Thermotoga maritima (strain ATCC 43589 / MSB8 / DSM 3109 / JCM 10099)
8 reactions and 6 genes.
The model assigns no subsystems; reactions are grouped by the KEGG pathway of their KEGG reaction, so a group may be only a fragment of its pathway. Arrows are two-way because the pipeline did not curate directions.

1. Phosphatidylglycerophosphate phosphohydrolase (MNXR56093_i), EC 3.1.3.27
   H2O + 3-(3-sn-phosphatidyl)-sn-glycerol 1-phosphate <=> sn-glycerol 3-phosphate(2-) + phosphate  (intracellular)

2. sn-Glycerol-3-phosphate:NADP+ 2-oxidoreductase (MNXR2439_i), EC 1.1.1.261, 1.1.1.94
   H(+) + NADPH + glycerone phosphate <=> NADP(+) + sn-glycerol 3-phosphate(2-)  (intracellular)

3. CDP-diacylglycerol:sn-glycerol-3-phosphate 3-phosphatidyltransferase (MNXR1099_i), EC 2.7.8.5
   H(+) + CMP + 3-(3-sn-phosphatidyl)-sn-glycerol 1-phosphate <=> a CDP-diacylglycerol + sn-glycerol 3-phosphate(2-)  (intracellular)
   Genes: MetaCyc_GC6P_1912_MONOMER

4. CTP:phosphatidate cytidyltransferase (MNXR5890_i), EC 2.7.7.41
   H(+) + diphosphate(3-) + a CDP-diacylglycerol <=> H(+) + a 1,2-diacylglycerol-3-phosphate + CTP(3-)  (intracellular)
   Genes: MetaCyc_GC6P_1434_MONOMER

5. acyl-CoA:1-acyl-sn-glycerol-3-phosphate 2-O-acyltransferase (MNXR7806_i), EC 2.3.1.51
   a 1,2-diacylglycerol-3-phosphate + CoA <=> 1-acyl-sn-glycerol 3-phosphate + acyl-CoA  (intracellular)
   Genes: MetaCyc_GC6P_1741_MONOMER

6. acyl-CoA:sn-glycerol-3-phosphate 1-O-acyltransferase (MNXR6027_i), EC 2.3.1.15
   CoA + 1-acyl-sn-glycerol 3-phosphate <=> acyl-CoA + sn-glycerol 3-phosphate(2-)  (intracellular)
   Genes: MetaCyc_GC6P_150_MONOMER

7. ATP:1,2-diacylglycerol 3-phosphotransferase (MNXR1417_i), EC 2.7.1.107
   H(+) + a 1,2-diacylglycerol-3-phosphate + ADP <=> ATP + 1,2-diacyl-sn-glycerol  (intracellular)
   Genes: MetaCyc_GC6P_422_MONOMER

8. sn-Glycerol-1-phosphate:NADP 2-oxidoreductase (MNXR6571_i), EC 1.1.1.261
   H(+) + NADPH + glycerone phosphate <=> sn-glycerol 1-phosphate(2-) + NADP(+)  (intracellular)
   Genes: MetaCyc_GC6P_298_MONOMER